Pathway: Riboflavin metabolism - Campylobacter jejuni subsp. jejuni YH001
KEGG pathway cjy00740
Organism: Campylobacter jejuni subsp. jejuni YH001 (Prokaryotes > Bacteria > Campylobacterota > Campylobacter)
Genes are placed on KEGG's reference pathway by orthology. The organism may not use every step.
Class: Metabolism > Metabolism of cofactors and vitamins

[Riboflavin biosynthesis, plants and bacteria, GTP => riboflavin/FMN/FAD (module M00125, partly present)]
1) GTP => 2,5-Diamino-6-(5-phospho-D-ribosylamino)pyrimidin-4(3H)-one. GTP + 4 H2O <=> Formate + 2,5-Diamino-6-(5-phospho-D-ribosylamino)pyrimidin-4(3H)-one + 2 Orthophosphate (R00425, EC 3.5.4.25). Catalysed by GTP cyclohydrolase II: ribA (QZ67_01068); 3,4-dihydroxy 2-butanone 4-phosphate synthase / GTP cyclohydrolase II: QZ67_00586.
2) 2,5-Diamino-6-(5-phospho-D-ribosylamino)pyrimidin-4(3H)-one => 5-Amino-6-(5'-phosphoribosylamino)uracil. 2,5-Diamino-6-(5-phospho-D-ribosylamino)pyrimidin-4(3H)-one + H2O <=> 5-Amino-6-(5'-phosphoribosylamino)uracil + Ammonia (R03459, EC 3.5.4.26). Catalysed by diaminohydroxyphosphoribosylaminopyrimidine deaminase / 5-amino-6-(5-phosphoribosylamino)uracil reductase: ribD (QZ67_01752).
3) 5-Amino-6-(5'-phosphoribosylamino)uracil => 5-Amino-6-(5'-phospho-D-ribitylamino)uracil. 5-Amino-6-(5'-phospho-D-ribitylamino)uracil + NADP+ <=> 5-Amino-6-(5'-phosphoribosylamino)uracil + NADPH + H+ (R03458, EC 1.1.1.193). Catalysed by diaminohydroxyphosphoribosylaminopyrimidine deaminase / 5-amino-6-(5-phosphoribosylamino)uracil reductase: ribD.
4) 5-Amino-6-(5'-phospho-D-ribitylamino)uracil => 5-Amino-6-(1-D-ribitylamino)uracil. Reaction R07280. No gene is listed for this step.
5) New starting compound: D-Ribulose 5-phosphate => L-3,4-Dihydroxybutan-2-one 4-phosphate. D-Ribulose 5-phosphate <=> L-3,4-Dihydroxybutan-2-one 4-phosphate + Formate (R07281, EC 4.1.99.12). Catalysed by 3,4-dihydroxy 2-butanone 4-phosphate synthase / GTP cyclohydrolase II: QZ67_00586.
6) 5-Amino-6-(1-D-ribitylamino)uracil + L-3,4-Dihydroxybutan-2-one 4-phosphate => 6,7-Dimethyl-8-(D-ribityl)lumazine. 5-Amino-6-(1-D-ribitylamino)uracil + L-3,4-Dihydroxybutan-2-one 4-phosphate <=> 6,7-Dimethyl-8-(D-ribityl)lumazine + 2 H2O + Orthophosphate (R04457, EC 2.5.1.78). Catalysed by 6,7-dimethyl-8-ribityllumazine synthase: ribE (QZ67_00385).
7) 6,7-Dimethyl-8-(D-ribityl)lumazine => Riboflavin. 2 6,7-Dimethyl-8-(D-ribityl)lumazine <=> Riboflavin + 5-Amino-6-(1-D-ribitylamino)uracil (R00066, EC 2.5.1.9). Catalysed by riboflavin synthase: QZ67_01293.
8) Riboflavin => FMN. ATP + Riboflavin <=> ADP + FMN (R00549, EC 2.7.1.26). Catalysed by riboflavin kinase / FMN adenylyltransferase: ribF (QZ67_00604).
9) FMN => FAD. ATP + FMN <=> Diphosphate + FAD (R00161, EC 2.7.7.2). Catalysed by riboflavin kinase / FMN adenylyltransferase: ribF.

[Further reactions]
  Dimethylallyl phosphate + Reduced FMN => Prenylated FMNH2. Dimethylallyl phosphate + Reduced FMN <=> Prenylated FMNH2 + Orthophosphate (R11225, EC 2.5.1.129). Catalysed by flavin prenyltransferase: QZ67_00834.
